Psychrobacter_sp__A1_bc48__testmultiplegenomes_RAST_fbamodel_SEED_model (TheMEMOLab/SalmonMicrobialGenomeAtlas_SMGA): Biotin metabolism
Organism: Psychrobacter sp.
5 reactions and 4 genes.
The model file names no subsystems; reactions are grouped by the subsystem or pathway that their identifiers have in BiGG, VMH, KEGG or MetaCyc, so a group may be only a fragment of its pathway.

reaction | equation | compartment | EC | gene rule | PMID
Biotin:CoA ligase (AMP-forming) | ATP + BIOT -> PPi + Biotinyl-5-AMP | cytosol_0 | 6.2.1.11, 6.3.4.10, 6.3.4.11 | Psychrobacter_sp._A1_bc48__testmultiplegenomes.RAST.CDS.667 | -
Biotinyl-5'-AMP:apo-[carboxylase] ligase (AMP-forming) | Biotinyl-5-AMP + Apo-[carboxylase] <-> AMP + H+ + Holo-[carboxylase] | cytosol_0 | 6.3.4.10, 6.3.4.11, 6.3.4.15 | Psychrobacter_sp._A1_bc48__testmultiplegenomes.RAST.CDS.667 | -
6 Carboxyhexanoyl CoA L alanine C carboxyhexanoyltransferase decarboxylating | L-Alanine + H+ + Pimeloyl-CoA -> CoA + CO2 + 8-Amino-7-oxononanoate | cytosol_0 | 2.3.1.47 | Psychrobacter_sp._A1_bc48__testmultiplegenomes.RAST.CDS.168 | -
S-Adenosyl-L-methionine:8-amino-7-oxononanoate aminotransferase | S-Adenosyl-L-methionine + 8-Amino-7-oxononanoate <-> 7-8-Diaminononanoate + S-Adenosyl-4-methylthio-2-oxobutanoate | cytosol_0 | 2.6.1.62 | Psychrobacter_sp._A1_bc48__testmultiplegenomes.RAST.CDS.684 | -
7,8-Diaminononanoate:carbon-dioxide cyclo-ligase | ATP + CO2 + 7-8-Diaminononanoate -> ADP + Phosphate + 3 H+ + Dethiobiotin | cytosol_0 | 6.3.3.3 | Psychrobacter_sp._A1_bc48__testmultiplegenomes.RAST.CDS.685 | -

Genes: Psychrobacter_sp._A1_bc48__testmultiplegenomes.RAST.CDS.667, Psychrobacter_sp._A1_bc48__testmultiplegenomes.RAST.CDS.684, Psychrobacter_sp._A1_bc48__testmultiplegenomes.RAST.CDS.685, Psychrobacter_sp._A1_bc48__testmultiplegenomes.RAST.CDS.168